Histidine metabolism in Streptococcus sp. HSISS3
Subsystem of 1316412.3 (emmamglass/PATHGENN), a genome-scale metabolic model of Streptococcus sp. HSISS3. It holds 4 reactions and 4 genes.
The model file names no subsystems; reactions are grouped by the subsystem or pathway that their identifiers have in BiGG, VMH, KEGG or MetaCyc, so a group may be only a fragment of its pathway.
Gene identifiers with a prefix, such as stj:SALIVA_0837, appear to be sequence matches in KEGG and can belong to other species.

- L-histidinol-phosphate + H2O → L-Histidinol + Phosphate in the cytosol. HISTIDPHOS-RXN (EC 3.1.3.15), encoded by stj:SALIVA_0837.
- phosphoribulosylformimino-AICAR-phosphate + L-Glutamine → D-erythro-imidazol-glycerol-phosphate + L-Glutamate + H+ + AICAR in the cytosol. GLUTAMIDOTRANS-RXN (EC 2.4.2.-, 4.1.3.-, 4.3.2.10), encoded by rsy:RSUY_05230.
- Phosphoribosyl-ATP + H2O → PPi + 2 H+ + Phosphoribosyl-AMP in the cytosol. Phosphoribosyl-Atp Pyrophosphatase (EC 3.6.1.31), encoded by stf:Ssal_01315.
- Phosphoribosyl-AMP + H2O ⇌ phosphoribosylformiminoaicar-phosphate in the cytosol. 1-(5-phospho-D-ribosyl)-AMP 1,6-hydrolase (EC 3.5.4.19), encoded by strs:SSAL8618_04505.